Pathway: Biosynthesis of secondary metabolites - Serratia sp. FS14 (part 2 of 3)
KEGG pathway serf01110
Organism: Serratia sp. FS14 (Prokaryotes > Bacteria > Enterobacteria > Serratia)
Genes are placed on KEGG's reference pathway by orthology. The organism may not use every step.

Leucine biosynthesis, 2-oxoisovalerate => 2-oxoisocaproate (module M00432, complete in this genome):
(2) alpha-Isopropylmalate <=> (2R,3S)-3-Isopropylmalate. alpha-Isopropylmalate <=> 2-Isopropylmaleate + H2O (R03968, EC 4.2.1.33). Catalysed by 3-isopropylmalate/(R)-2-methylmalate dehydratase large subunit: L085_00610; 3-isopropylmalate/(R)-2-methylmalate dehydratase small subunit: leuD (L085_00615). Then: (2R,3S)-3-Isopropylmalate <=> 2-Isopropylmaleate + H2O (R04001, EC 4.2.1.33). Catalysed by 3-isopropylmalate/(R)-2-methylmalate dehydratase large subunit: L085_00610; 3-isopropylmalate/(R)-2-methylmalate dehydratase small subunit: leuD.
(3) (2R,3S)-3-Isopropylmalate => 4-Methyl-2-oxopentanoate. (2R,3S)-3-Isopropylmalate + NAD+ <=> (2S)-2-Isopropyl-3-oxosuccinate + NADH + H+ (R04426, EC 1.1.1.85). Catalysed by 3-isopropylmalate dehydrogenase: L085_00605. Then: 4-Methyl-2-oxopentanoate + CO2 <=> (2S)-2-Isopropyl-3-oxosuccinate (R01652). Non-enzymatic.

Phenylalanine biosynthesis, chorismate => phenylpyruvate => phenylalanine (module M00024, complete in this genome):
(1) Chorismate <=> Prephenate (R01715, EC 5.4.99.5). Catalysed by chorismate mutase: L085_18295; chorismate mutase / prephenate dehydratase: pheA (L085_00030); chorismate mutase / prephenate dehydrogenase: tyrA (L085_00035).
(2) Prephenate <=> Phenylpyruvate. Prephenate <=> Phenylpyruvate + H2O + CO2 (R01373, EC 4.2.1.51, 4.2.1.91). Catalysed by cyclohexadienyl dehydratase: L085_06140; chorismate mutase / prephenate dehydratase: pheA.
(3) Phenylpyruvate <=> L-Phenylalanine. L-Phenylalanine + 2-Oxoglutarate <=> Phenylpyruvate + L-Glutamate (R00694, EC 2.6.1.1, 2.6.1.57, 2.6.1.9). Catalysed by aspartate aminotransferase: L085_19920; histidinol-phosphate aminotransferase: L085_20495; aromatic-amino-acid transaminase: L085_06150, L085_13090.

Cysteine biosynthesis, serine => cysteine (module M00021, complete in this genome):
(1) L-Serine <=> O-Acetyl-L-serine. L-Serine + Acetyl-CoA <=> O-Acetyl-L-serine + CoA (R00586, EC 2.3.1.30). Catalysed by serine O-acetyltransferase: cysE (L085_04010), L085_18655.
(2) O-Acetyl-L-serine + Hydrogen sulfide <=> L-Cysteine. O-Acetyl-L-serine + Hydrogen sulfide <=> L-Cysteine + Acetate (R00897, EC 2.5.1.47). Catalysed by cysteine synthase: L085_10895, L085_23310.

C10-C20 isoprenoid biosynthesis, bacteria (module M00364, complete in this genome):
(1) Dimethylallyl diphosphate + Isopentenyl diphosphate <=> Geranyl diphosphate. Dimethylallyl diphosphate + Isopentenyl diphosphate <=> Diphosphate + Geranyl diphosphate (R01658, EC 2.5.1.1). Catalysed by farnesyl diphosphate synthase: L085_23440.
(2) Geranyl diphosphate + Isopentenyl diphosphate <=> trans,trans-Farnesyl diphosphate. Geranyl diphosphate + Isopentenyl diphosphate <=> Diphosphate + trans,trans-Farnesyl diphosphate (R02003, EC 2.5.1.10). Catalysed by farnesyl diphosphate synthase: L085_23440.
(3) trans,trans-Farnesyl diphosphate + Isopentenyl diphosphate <=> Geranylgeranyl diphosphate. Reaction R02061. No gene is listed for this step.

Menaquinone biosynthesis, chorismate (+ polyprenyl-PP) => menaquinol (module M00116, partly present):
(1) Chorismate <=> Isochorismate (R01717, EC 5.4.4.2). Catalysed by isochorismate synthase: L085_02480, L085_12530.
(2) Isochorismate <=> 2-Succinyl-5-enolpyruvyl-6-hydroxy-3-cyclohexene-1-carboxylate. Isochorismate + 2-Oxoglutarate <=> 2-Succinyl-5-enolpyruvyl-6-hydroxy-3-cyclohexene-1-carboxylate + CO2 (R08165, EC 2.2.1.9). Catalysed by 2-succinyl-5-enolpyruvyl-6-hydroxy-3-cyclohexene-1-carboxylate synthase: L085_11720.
(3) 2-Succinyl-5-enolpyruvyl-6-hydroxy-3-cyclohexene-1-carboxylate <=> (1R,6R)-6-Hydroxy-2-succinylcyclohexa-2,4-diene-1-carboxylate. 2-Succinyl-5-enolpyruvyl-6-hydroxy-3-cyclohexene-1-carboxylate <=> (1R,6R)-6-Hydroxy-2-succinylcyclohexa-2,4-diene-1-carboxylate + Pyruvate (R08166, EC 4.2.99.20). Catalysed by 2-succinyl-6-hydroxy-2,4-cyclohexadiene-1-carboxylate synthase: L085_11725.
(4) (1R,6R)-6-Hydroxy-2-succinylcyclohexa-2,4-diene-1-carboxylate <=> 2-Succinylbenzoate. 2-Succinylbenzoate + H2O <=> (1R,6R)-6-Hydroxy-2-succinylcyclohexa-2,4-diene-1-carboxylate (R04031, EC 4.2.1.113). Catalysed by o-succinylbenzoate synthase: L085_11735.
(5) 2-Succinylbenzoate <=> 2-Succinylbenzoyl-CoA. ATP + 2-Succinylbenzoate + CoA <=> AMP + Diphosphate + 2-Succinylbenzoyl-CoA (R04030, EC 6.2.1.26). Catalysed by o-succinylbenzoate---CoA ligase: L085_11740.
(6) 2-Succinylbenzoyl-CoA <=> 1,4-Dihydroxy-2-naphthoyl-CoA. 2-Succinylbenzoyl-CoA <=> 1,4-Dihydroxy-2-naphthoyl-CoA + H2O (R07263, EC 4.1.3.36). Catalysed by naphthoate synthase: L085_11730.
(7) 1,4-Dihydroxy-2-naphthoyl-CoA <=> 1,4-Dihydroxy-2-naphthoate. 1,4-Dihydroxy-2-naphthoyl-CoA + H2O <=> 1,4-Dihydroxy-2-naphthoate + CoA (R07262, EC 3.1.2.28). Catalysed by 1,4-dihydroxy-2-naphthoyl-CoA hydrolase: L085_17735.
(8) 1,4-Dihydroxy-2-naphthoate + all-trans-Polyprenyl diphosphate <=> Demethylmenaquinol. all-trans-Polyprenyl diphosphate + 1,4-Dihydroxy-2-naphthoate <=> Demethylmenaquinol + Diphosphate + CO2 (R10757, EC 2.5.1.74). Catalysed by 1,4-dihydroxy-2-naphthoate polyprenyltransferase: L085_03900.
(9) Demethylmenaquinol <=> Menaquinol. Demethylmenaquinol + S-Adenosyl-L-methionine <=> Menaquinol + S-Adenosyl-L-homocysteine (R09736, EC 2.1.1.163). Catalysed by demethylmenaquinone methyltransferase / 2-methoxy-6-polyprenyl-1,4-benzoquinol methylase: ubiE.

Lysine biosynthesis, DAP aminotransferase pathway, aspartate => lysine (module M00527, partly present):
(1) L-Aspartate <=> 4-Phospho-L-aspartate. Reaction R00480 (L085_05985, thrA, metL), as in step 1 of module M00018.
(2) 4-Phospho-L-aspartate <=> L-Aspartate 4-semialdehyde. Reaction R02291 (L085_03260), as in step 2 of module M00018.
(3) L-Aspartate 4-semialdehyde <=> (2S,4S)-4-Hydroxy-2,3,4,5-tetrahydrodipicolinate. L-Aspartate 4-semialdehyde + Pyruvate <=> (2S,4S)-4-Hydroxy-2,3,4,5-tetrahydrodipicolinate + H2O (R10147, EC 4.3.3.7). Catalysed by 4-hydroxy-tetrahydrodipicolinate synthase: L085_10575, L085_17500.
(4) (2S,4S)-4-Hydroxy-2,3,4,5-tetrahydrodipicolinate <=> 2,3,4,5-Tetrahydrodipicolinate. 2,3,4,5-Tetrahydrodipicolinate + NAD+ + H2O <=> (2S,4S)-4-Hydroxy-2,3,4,5-tetrahydrodipicolinate + NADH + H+ (R04198, EC 1.17.1.8). Catalysed by 4-hydroxy-tetrahydrodipicolinate reductase: L085_00765. Alternatively: 2,3,4,5-Tetrahydrodipicolinate + NADP+ + H2O <=> (2S,4S)-4-Hydroxy-2,3,4,5-tetrahydrodipicolinate + NADPH + H+ (R04199, EC 1.17.1.8). Catalysed by 4-hydroxy-tetrahydrodipicolinate reductase: L085_00765.
(5) 2,3,4,5-Tetrahydrodipicolinate <=> LL-2,6-Diaminoheptanedioate. Reaction R07613. No gene is listed for this step.
(6) LL-2,6-Diaminoheptanedioate <=> meso-2,6-Diaminoheptanedioate (R02735, EC 5.1.1.7). Catalysed by diaminopimelate epimerase: dapF (L085_05330), L085_21605.
(7) meso-2,6-Diaminoheptanedioate <=> L-Lysine. meso-2,6-Diaminoheptanedioate <=> L-Lysine + CO2 (R00451, EC 4.1.1.20). Catalysed by diaminopimelate decarboxylase: L085_08910.

Ornithine-ammonia cycle (module M00978, partly present):
(1) Ammonia <=> L-Glutamine. ATP + L-Glutamate + Ammonia <=> ADP + Orthophosphate + L-Glutamine (R00253, EC 6.3.1.2). Catalysed by glutamine synthetase: glnA (L085_04270).
(2) L-Glutamine <=> Carbamoyl phosphate. 2 ATP + L-Glutamine + HCO3- + H2O <=> 2 ADP + Orthophosphate + L-Glutamate + Carbamoyl phosphate (R00575, EC 6.3.5.5). Catalysed by carbamoyl-phosphate synthase large subunit: carB (L085_00755); carbamoyl-phosphate synthase small subunit: L085_00760.
(3) Carbamoyl phosphate <=> L-Citrulline. Carbamoyl phosphate + L-Ornithine <=> Orthophosphate + L-Citrulline (R01398, EC 2.1.3.3). Catalysed by ornithine carbamoyltransferase: L085_01645.
(4) L-Citrulline <=> N-(L-Arginino)succinate. Reaction R01954. No gene is listed for this step.
(5) N-(L-Arginino)succinate <=> L-Arginine. N-(L-Arginino)succinate <=> Fumarate + L-Arginine (R01086, EC 4.3.2.1). Catalysed by argininosuccinate lyase: L085_03815.
(6) L-Arginine <=> CO2 + Ammonia. Reaction R13308. No gene is listed for this step.

Trehalose biosynthesis, D-glucose-1P => trehalose (module M00565, partly present):
(1) D-Glucose 1-phosphate <=> ADP-glucose. ATP + D-Glucose 1-phosphate <=> Diphosphate + ADP-glucose (R00948, EC 2.7.7.27). Catalysed by glucose-1-phosphate adenylyltransferase: glgC (L085_03245).
(2) ADP-glucose <=> Amylose. ADP-glucose + Amylose <=> ADP + Amylose (R02421, EC 2.4.1.21). Catalysed by starch synthase: glgA (L085_03240).
(3) Amylose <=> Starch (R02110, EC 2.4.1.18). Catalysed by 1,4-alpha-glucan branching enzyme: L085_03255.
(4) Starch <=> Maltodextrin. Reaction R11261. No gene is listed for this step.
(5) Maltodextrin <=> 1-alpha-D-[(1->4)-alpha-D-Glucosyl](n-1)-alpha-D-glucopyranoside. Reaction R01824. No gene is listed for this step.
(6) 1-alpha-D-[(1->4)-alpha-D-Glucosyl](n-1)-alpha-D-glucopyranoside <=> alpha,alpha-Trehalose. Reaction R11256. No gene is listed for this step.

dTDP-L-Rha biosynthesis, Glc-1P => dTDP-L-Rha (module M00793, partly present):
(1) D-Glucose 1-phosphate <=> dTDP-glucose. dTTP + D-Glucose 1-phosphate <=> Diphosphate + dTDP-glucose (R02328, EC 2.7.7.24). Catalysed by glucose-1-phosphate thymidylyltransferase: L085_01520, L085_05250.
(2) dTDP-glucose <=> dTDP-4-oxo-6-deoxy-D-glucose. dTDP-glucose <=> dTDP-4-oxo-6-deoxy-D-glucose + H2O (R06513, EC 4.2.1.46). Catalysed by dTDP-glucose 4,6-dehydratase: L085_01525, L085_05245.
(3) dTDP-4-oxo-6-deoxy-D-glucose <=> dTDP-4-dehydro-beta-L-rhamnose. Reaction R06514. No gene is listed for this step.
(4) dTDP-4-dehydro-beta-L-rhamnose <=> dTDP-L-rhamnose. Reaction R02777. No gene is listed for this step.

Further reactions:
3-Oxo-OPC8-CoA <=> OPC6-CoA. OPC6-CoA + Acetyl-CoA <=> CoA + 3-Oxo-OPC8-CoA (R07891, EC 2.3.1.16). Catalysed by acetyl-CoA acyltransferase: fadA (L085_05685), fadI (L085_11250).
3-Oxo-OPC6-CoA <=> OPC4-CoA. OPC4-CoA + Acetyl-CoA <=> CoA + 3-Oxo-OPC6-CoA (R07895, EC 2.3.1.16). Catalysed by acetyl-CoA acyltransferase: fadA, fadI.
3-Oxo-OPC4-CoA <=> (+)-7-Isojasmonic acid CoA. (+)-7-Isojasmonic acid CoA + Acetyl-CoA <=> CoA + 3-Oxo-OPC4-CoA (R07899, EC 2.3.1.16). Catalysed by acetyl-CoA acyltransferase: fadA, fadI.
Acetyl-CoA <=> Acetoacetyl-CoA. 2 Acetyl-CoA <=> CoA + Acetoacetyl-CoA (R00238, EC 2.3.1.16, 2.3.1.9). Catalysed by acetyl-CoA C-acetyltransferase: L085_01405; acetyl-CoA acyltransferase: fadA, fadI.
trans-Anhydromevalonate 5-phosphate <=> Isopentenyl phosphate. trans-Anhydromevalonate 5-phosphate <=> Isopentenyl phosphate + CO2 (R12895, EC 4.1.1.126). Catalysed by flavin prenyltransferase: L085_01355, L085_11470.
2-Phosphoglycolate <=> Glycolate. 2-Phosphoglycolate + H2O <=> Glycolate + Orthophosphate (R01334, EC 3.1.3.18). Catalysed by phosphoglycolate phosphatase: L085_03035.
Hydrogen peroxide <=> Oxygen. 2 Hydrogen peroxide <=> Oxygen + 2 H2O (R00009, EC 1.11.1.6). Catalysed by catalase: L085_11745.
Glycine <=> L-Serine. 5,10-Methylenetetrahydrofolate + Glycine + H2O <=> Tetrahydrofolate + L-Serine (R00945, EC 2.1.2.1). Catalysed by glycine hydroxymethyltransferase: glyA (L085_09920).
Hydroxypyruvate <=> D-Glycerate. D-Glycerate + NAD+ <=> Hydroxypyruvate + NADH + H+ (R01388, EC 1.1.1.81). Catalysed by glyoxylate/hydroxypyruvate/2-ketogluconate reductase: L085_04680; glyoxylate/hydroxypyruvate reductase: L085_19045.
Hydroxypyruvate <=> D-Glycerate. D-Glycerate + NADP+ <=> Hydroxypyruvate + NADPH + H+ (R01392, EC 1.1.1.79, 1.1.1.81). Catalysed by glyoxylate/hydroxypyruvate/2-ketogluconate reductase: L085_04680; glyoxylate/hydroxypyruvate reductase: L085_19045.
Glycine <=> Ammonia. Glycine + Tetrahydrofolate + NAD+ <=> 5,10-Methylenetetrahydrofolate + Ammonia + CO2 + NADH + H+ (R01221, EC 1.4.1.27). Catalysed by glycine cleavage system P protein (glycine dehydrogenase): L085_08370; dihydrolipoyl dehydrogenase: L085_03805, L085_07935; glycine cleavage system T protein (aminomethyltransferase): gcvT (L085_08360); glycine cleavage system H protein: L085_08365.
4-Methoxy-2,2'-bipyrrole-5-carbaldehyde + 2-Undecylpyrrole <=> Undecylprodigiosin. 4-Methoxy-2,2'-bipyrrole-5-carbaldehyde + 2-Undecylpyrrole + ATP <=> Undecylprodigiosin + ADP + Orthophosphate (R11673). Catalysed by prodigiosin/undecylprodigiosin synthetase: L085_23040.
3,4-Dihydroxy-L-phenylalanine <=> 4,5-seco-Dopa. 3,4-Dihydroxy-L-phenylalanine + Oxygen <=> 4,5-seco-Dopa (R08836, EC 1.13.11.-). Catalysed by 4,5-DOPA dioxygenase extradiol: L085_06995.
D-Fructose 6-phosphate <=> D-Mannose 6-phosphate. D-Mannose 6-phosphate <=> D-Fructose 6-phosphate (R00772, EC 5.3.1.8). Catalysed by mannose-6-phosphate isomerase: L085_17310.
D-Mannose 6-phosphate <=> D-Mannose 1-phosphate (R01818, EC 5.4.2.8). Catalysed by phosphomannomutase: L085_20565, L085_20580.
D-Mannose 1-phosphate <=> GDP-mannose. GTP + D-Mannose 1-phosphate <=> Diphosphate + GDP-mannose (R00885, EC 2.7.7.13). Catalysed by mannose-1-phosphate guanylyltransferase: L085_20570, L085_20585.
L-Galactose <=> L-Galactono-1,4-lactone. L-Galactose + NAD+ <=> L-Galactono-1,4-lactone + NADH + H+ (R07675, EC 1.1.1.122). Catalysed by D-threo-aldose 1-dehydrogenase: L085_03455.
Glycine <=> 5-Aminolevulinate. Succinyl-CoA + Glycine <=> 5-Aminolevulinate + CoA + CO2 (R00830, EC 2.3.1.37). Catalysed by 5-aminolevulinate synthase: L085_19580.
Anthraniloyl-CoA <=> 2-Methylquinolin-4-ol. Anthraniloyl-CoA + 2 Malonyl-CoA <=> 2-Methylquinolin-4-ol + 3 CO2 + 3 CoA (R12049, EC 2.3.1.-). Catalysed by acyl carrier protein: L085_08785, L085_12290, acpP (L085_19180).
Indoleglycerol phosphate <=> Indole. Indoleglycerol phosphate <=> Indole + D-Glyceraldehyde 3-phosphate (R02340, EC 4.2.1.20). Catalysed by tryptophan synthase alpha chain: L085_15390; tryptophan synthase beta chain: L085_15395.
L-Methionine <=> S-Adenosyl-L-methionine. Orthophosphate + Diphosphate + S-Adenosyl-L-methionine <=> ATP + L-Methionine + H2O (R00177, EC 2.5.1.6). Catalysed by S-adenosylmethionine synthetase: L085_08085.
L-4-Hydroxyphenylglycine + L-Arginine + L-Serine <=> Nocardicin G. 5 ATP + 3 L-4-Hydroxyphenylglycine + L-Arginine + L-Serine + H2O <=> 5 AMP + 5 Diphosphate + Nocardicin G + L-4-Hydroxyphenylglycyl-L-arginine (R10880). Catalysed by MbtH protein: L085_02495, L085_16420.
L-Lysine <=> N6-Hydroxy-L-lysine. L-Lysine + Oxygen + NADPH + H+ <=> N6-Hydroxy-L-lysine + NADP+ + H2O (R00448, EC 1.14.13.59). Catalysed by lysine N6-hydroxylase: L085_07285.
Prephenate <=> L-Arogenate. Oxaloacetate + L-Arogenate <=> L-Aspartate + Prephenate (R01731, EC 2.6.1.57). Catalysed by aromatic-amino-acid transaminase: L085_06150, L085_13090.
L-Arogenate <=> L-Phenylalanine. L-Arogenate <=> L-Phenylalanine + H2O + CO2 (R00691, EC 4.2.1.51, 4.2.1.91). Catalysed by cyclohexadienyl dehydratase: L085_06140; chorismate mutase / prephenate dehydratase: pheA.
3-Dehydroshikimate <=> 3,4-Dihydroxybenzoate. 3-Dehydroshikimate <=> 3,4-Dihydroxybenzoate + H2O (R01627, EC 4.2.1.118). Catalysed by 3-dehydroshikimate dehydratase: L085_12775.
L-Lysine <=> Cadaverine. L-Lysine <=> Cadaverine + CO2 (R00462, EC 4.1.1.18). Catalysed by lysine decarboxylase: L085_09230, L085_09250.
L-Glutamate + L-Cysteine => gamma-L-Glutamyl-L-cysteine. ATP + L-Glutamate + L-Cysteine <=> ADP + Orthophosphate + gamma-L-Glutamyl-L-cysteine (R00894, EC 6.3.2.2). Catalysed by glutamate---cysteine ligase: L085_00105.
trans,trans-Farnesyl diphosphate <=> di-trans,poly-cis-Undecaprenyl diphosphate. trans,trans-Farnesyl diphosphate + 8 Isopentenyl diphosphate <=> di-trans,poly-cis-Undecaprenyl diphosphate + 8 Diphosphate (R06447, EC 2.5.1.31). Catalysed by undecaprenyl diphosphate synthase: L085_09170.
trans,trans-Farnesyl diphosphate <=> all-trans-Octaprenyl diphosphate. trans,trans-Farnesyl diphosphate + 5 Isopentenyl diphosphate <=> all-trans-Octaprenyl diphosphate + 5 Diphosphate (R09248, EC 2.5.1.90). Catalysed by octaprenyl-diphosphate synthase: L085_02015.
Acyl-carrier protein + Malonyl-CoA <=> Malonyl-[acyl-carrier protein]. Malonyl-CoA + Acyl-carrier protein <=> CoA + Malonyl-[acyl-carrier protein] (R01626, EC 2.3.1.39). Catalysed by [acyl-carrier-protein] S-malonyltransferase: L085_19190.
Acetyl-CoA <=> Malonyl-CoA. ATP + Acetyl-CoA + HCO3- <=> ADP + Orthophosphate + Malonyl-CoA (R00742, EC 6.4.1.2). Catalysed by acetyl-CoA carboxylase, biotin carboxylase subunit: L085_06325; acetyl-CoA carboxylase carboxyl transferase subunit alpha: L085_09225; acetyl-CoA carboxylase carboxyl transferase subunit beta: L085_11445; acetyl-CoA carboxylase biotin carboxyl carrier protein: L085_06330.
Acetate <=> Acetyl-CoA. ATP + Acetate + CoA <=> AMP + Diphosphate + Acetyl-CoA (R00235, EC 6.2.1.1). Catalysed by acetyl-CoA synthetase: L085_02550.
Propanoyl-CoA + Acetyl-CoA <=> 2-Methylacetoacetyl-CoA. Propanoyl-CoA + Acetyl-CoA <=> CoA + 2-Methylacetoacetyl-CoA (R00927, EC 2.3.1.16). Catalysed by acetyl-CoA acyltransferase: fadA, fadI.
cis-beta-D-Glucosyl-2-hydroxycinnamate <=> cis-2-Hydroxycinnamate. cis-beta-D-Glucosyl-2-hydroxycinnamate + H2O <=> cis-2-Hydroxycinnamate + D-Glucose (R04998, EC 3.2.1.21). Catalysed by beta-glucosidase: L085_21720.
Acetaldehyde <=> Acetate. Acetaldehyde + NADP+ + H2O <=> Acetate + NADPH + H+ (R00711, EC 1.2.1.-). Catalysed by aldehyde dehydrogenase: L085_16685.
Malonyl-CoA <=> Dodecanoyl-[acyl-carrier protein]. Malonyl-CoA + Acetyl-CoA <=> Dodecanoyl-[acyl-carrier protein] (R11671). Catalysed by 3-oxoacyl-[acyl-carrier protein] reductase: L085_01205, L085_06195, L085_09440, L085_13670, L085_16805, fabG (L085_19185); [acyl-carrier-protein] S-malonyltransferase: L085_19190.
L-Aspartate <=> Oxaloacetate. L-Aspartate + 2-Oxoglutarate <=> Oxaloacetate + L-Glutamate (R00355, EC 2.6.1.1). Catalysed by aspartate aminotransferase: L085_19920.
Oxaloacetate <=> Phosphoenolpyruvate. ATP + Oxaloacetate <=> ADP + Phosphoenolpyruvate + CO2 (R00341, EC 4.1.1.49). Catalysed by phosphoenolpyruvate carboxykinase (ATP): L085_03120, L085_18205.
Phosphoenolpyruvate + Glycerone <=> Pyruvate + Glycerone phosphate (R01012, EC 2.7.1.121). Catalysed by phosphoenolpyruvate---glycerone phosphotransferase subunit DhaK: L085_07015, L085_10705.
Pyruvate <=> Phosphoenolpyruvate. ATP + Pyruvate + H2O <=> AMP + Phosphoenolpyruvate + Orthophosphate (R00199, EC 2.7.9.2). Catalysed by pyruvate, water dikinase: L085_17750.
Pyruvate <=> Phosphoenolpyruvate. ATP + Pyruvate <=> ADP + Phosphoenolpyruvate (R00200, EC 2.7.1.40). Catalysed by pyruvate kinase: L085_14905, L085_17680.
Pyruvate <=> Acetyl-CoA. Pyruvate + CoA + NAD+ <=> Acetyl-CoA + CO2 + NADH + H+ (R00209, EC 1.2.1.104). Catalysed by pyruvate dehydrogenase E1 component: aceE (L085_07925), L085_13645; dihydrolipoyl dehydrogenase: L085_03805, L085_07935; pyruvate dehydrogenase E2 component (dihydrolipoyllysine-residue acetyltransferase): aceF (L085_07930).
Pyruvate <=> Acetyl-CoA. 2 Reduced ferredoxin + Acetyl-CoA + CO2 + 2 H+ <=> 2 Oxidized ferredoxin + Pyruvate + CoA (R01196, EC 1.2.7.1). Catalysed by pyruvate-ferredoxin/flavodoxin oxidoreductase: L085_15735.
4-Coumarate <=> 4-Hydroxystyrene. 4-Coumarate <=> 4-Hydroxystyrene + CO2 (R02952, EC 4.1.1.102). Catalysed by flavin prenyltransferase: L085_01355, L085_11470.
Sinapyl alcohol <=> Syringyl lignin (R03919, EC 1.11.1.21). Catalysed by catalase-peroxidase: L085_12430.
L-Tyrosine <=> 3-(4-Hydroxyphenyl)pyruvate. L-Tyrosine + 2-Oxoglutarate <=> 3-(4-Hydroxyphenyl)pyruvate + L-Glutamate (R00734, EC 2.6.1.1, 2.6.1.57, 2.6.1.9). Catalysed by aspartate aminotransferase: L085_19920; histidinol-phosphate aminotransferase: L085_20495; aromatic-amino-acid transaminase: L085_06150, L085_13090.
Coniferyl alcohol <=> Guaiacyl lignin (R02596, EC 1.11.1.21). Catalysed by catalase-peroxidase: L085_12430.
4-Coumaryl alcohol <=> p-Hydroxyphenyl lignin (R04007, EC 1.11.1.21). Catalysed by catalase-peroxidase: L085_12430.
Dimethylallyl diphosphate <=> 1-Hydroxy-2-methyl-2-butenyl 4-diphosphate. Dimethylallyl diphosphate + 2 Oxidized ferredoxin + H2O <=> 1-Hydroxy-2-methyl-2-butenyl 4-diphosphate + 2 Reduced ferredoxin + 2 H+ (R08210, EC 1.17.7.4). Catalysed by 4-hydroxy-3-methylbut-2-en-1-yl diphosphate reductase: ispH.
Menaquinone <=> Menaquinol. Menaquinone + H+ + NADH <=> Menaquinol + NAD+ (R02964, EC 1.6.5.2). Catalysed by NAD(P)H dehydrogenase (quinone): L085_23875; NAD(P)H dehydrogenase (quinone): L085_19655, L085_22725.
Isochorismate <=> (2S,3S)-2,3-Dihydro-2,3-dihydroxybenzoate. Isochorismate + H2O <=> (2S,3S)-2,3-Dihydro-2,3-dihydroxybenzoate + Pyruvate (R03037, EC 3.3.2.1). Catalysed by bifunctional isochorismate lyase / aryl carrier protein: L085_02470.
(2S,3S)-2,3-Dihydro-2,3-dihydroxybenzoate <=> 2,3-Dihydroxybenzoate. (2S,3S)-2,3-Dihydro-2,3-dihydroxybenzoate + NAD+ <=> 2,3-Dihydroxybenzoate + NADH + H+ (R01505, EC 1.3.1.28). Catalysed by 2,3-dihydro-2,3-dihydroxybenzoate dehydrogenase: L085_12535.
2,3-Dihydroxybenzoate <=> Enterochelin. 6 ATP + 3 2,3-Dihydroxybenzoate + 3 L-Serine <=> Enterochelin + 6 AMP + 6 Diphosphate (R07644, EC 6.3.2.14). Catalysed by bifunctional isochorismate lyase / aryl carrier protein: L085_02470; enterobactin synthetase component D / holo-[acyl-carrier protein] synthase: L085_12525; 2,3-dihydroxybenzoate---[aryl-carrier protein] ligase: entE (L085_02475); L-serine---[L-seryl-carrier protein] ligase: entF (L085_02490), L085_02540, entF (L085_10400).
Phylloquinol <=> Phylloquinone. Phylloquinone + NADH + H+ <=> Phylloquinol + NAD+ (R03816, EC 1.6.5.2). Catalysed by NAD(P)H dehydrogenase (quinone): L085_23875; NAD(P)H dehydrogenase (quinone): L085_19655, L085_22725.
(S)-2-Acetolactate <=> (R)-Acetoin. (S)-2-Acetolactate <=> (R)-Acetoin + CO2 (R02948, EC 4.1.1.5). Catalysed by acetolactate decarboxylase: L085_10955.
Diacetyl <=> (S)-Acetoin. Diacetyl + NADH + H+ <=> (S)-Acetoin + NAD+ (R09078, EC 1.1.1.304). Catalysed by meso-butanediol dehydrogenase / (S,S)-butanediol dehydrogenase / diacetyl reductase: L085_18355.
L-Valine <=> 3-Methyl-2-oxobutanoic acid. L-Valine + Pyruvate <=> 3-Methyl-2-oxobutanoic acid + L-Alanine (R01215, EC 2.6.1.66). Catalysed by valine--pyruvate aminotransferase: avtA (L085_04665); alanine-synthesizing transaminase: L085_11585.
2-Oxoglutarate <=> Succinyl-CoA. 2-Oxoglutarate + CoA + NAD+ <=> Succinyl-CoA + CO2 + NADH + H+ (R08549, EC 1.2.1.105). Catalysed by 2-oxoglutarate dehydrogenase E1 component: sucA (L085_22290); dihydrolipoyl dehydrogenase: L085_03805, L085_07935; 2-oxoglutarate dehydrogenase E2 component (dihydrolipoamide succinyltransferase): L085_22285.
L-Glutamate <=> 2-Oxoglutarate. 2 L-Glutamate + NADP+ <=> L-Glutamine + 2-Oxoglutarate + NADPH + H+ (R00114, EC 1.4.1.13). Catalysed by glutamate synthase (NADPH) large chain: gltB (L085_06685); glutamate synthase (NADPH) small chain: gltD (L085_06680).
L-Glutamate <=> L-Glutamyl 5-phosphate. ATP + L-Glutamate <=> ADP + L-Glutamyl 5-phosphate (R00239, EC 2.7.2.11). Catalysed by glutamate 5-kinase: L085_23960.
L-Glutamate <=> N-Acetyl-L-glutamate. Acetyl-CoA + L-Glutamate <=> CoA + N-Acetyl-L-glutamate (R00259, EC 2.3.1.1). Catalysed by amino-acid N-acetyltransferase: L085_09025.
N-Acetyl-L-glutamate <=> N-Acetyl-L-glutamate 5-phosphate. ATP + N-Acetyl-L-glutamate <=> ADP + N-Acetyl-L-glutamate 5-phosphate (R02649, EC 2.7.2.8). Catalysed by acetylglutamate kinase: L085_03830.
L-Glutamate + L-Aspartate 4-semialdehyde <=> 2-Oxoglutarate + L-2,4-Diaminobutanoate (R06977, EC 2.6.1.76). Catalysed by diaminobutyrate-2-oxoglutarate transaminase: L085_16570.
Links L-2,4-Diaminobutanoate and 1,3-Diaminopropane. L-2,4-Diaminobutanoate <=> 1,3-Diaminopropane + CO2 (R07650, EC 4.1.1.86). Catalysed by L-2,4-diaminobutyrate decarboxylase: L085_16575.
Uroporphyrinogen I <=> Coproporphyrinogen I. Uroporphyrinogen I <=> Coproporphyrinogen I + 4 CO2 (R04972, EC 4.1.1.37). Catalysed by uroporphyrinogen decarboxylase: L085_05850.
Heme <=> Heme O. Heme + H2O + trans,trans-Farnesyl diphosphate <=> Heme O + Diphosphate (R07411, EC 2.5.1.141). Catalysed by heme o synthase: L085_23405.
3-Phospho-D-glycerate <=> 3-Phospho-D-glyceroyl phosphate. ATP + 3-Phospho-D-glycerate <=> ADP + 3-Phospho-D-glyceroyl phosphate (R01512, EC 2.7.2.3). Catalysed by phosphoglycerate kinase: pgk (L085_08260).
3-Phospho-D-glycerate <=> 3-Phosphonooxypyruvate. 3-Phospho-D-glycerate + NAD+ <=> 3-Phosphonooxypyruvate + NADH + H+ (R01513, EC 1.1.1.95). Catalysed by D-3-phosphoglycerate dehydrogenase / 2-oxoglutarate reductase: L085_08325.
L-Serine <=> Pyruvate. L-Serine <=> Pyruvate + Ammonia (R00220, EC 4.3.1.17, 4.3.1.19). Catalysed by L-serine dehydratase: L085_14670, L085_20350; threonine dehydratase: L085_03720, L085_04625.
L-Serine <=> O-Phospho-L-serine. O-Phospho-L-serine + H2O <=> L-Serine + Orthophosphate (R00582, EC 3.1.3.3). Catalysed by phosphoserine phosphatase: serB (L085_00975).
O-Phospho-L-serine <=> 3-Phosphonooxypyruvate. O-Phospho-L-serine + 2-Oxoglutarate <=> 3-Phosphonooxypyruvate + L-Glutamate (R04173, EC 2.6.1.52). Catalysed by phosphoserine aminotransferase: L085_20035.
L-Serine <=> L-Cysteine. L-Serine + Hydrogen sulfide <=> L-Cysteine + H2O (R00891, EC 4.2.1.22). Catalysed by cystathionine beta-synthase: L085_20420.
L-Serine <=> L-Cystathionine. L-Serine + L-Homocysteine <=> L-Cystathionine + H2O (R01290, EC 4.2.1.22). Catalysed by cystathionine beta-synthase: L085_20420.
L-Cystathionine <=> L-Cysteine. L-Cystathionine + H2O <=> L-Cysteine + Ammonia + 2-Oxobutanoate (R01001, EC 4.4.1.1). Catalysed by cystathionine gamma-lyase: L085_20425.
L-Cystathionine <=> L-Homocysteine. L-Cystathionine + H2O <=> L-Homocysteine + Ammonia + Pyruvate (R01286, EC 4.4.1.13). Catalysed by cysteine-S-conjugate beta-lyase: L085_07170; cysteine-S-conjugate beta-lyase: L085_02835, L085_14790, L085_17355.
L-Homocysteine <=> L-Methionine. 5-Methyltetrahydrofolate + L-Homocysteine <=> Tetrahydrofolate + L-Methionine (R00946, EC 2.1.1.13). Catalysed by 5-methyltetrahydrofolate--homocysteine methyltransferase: metH (L085_05930).
2-(2'-Methylthio)ethylmalic acid <=> 3-(2'-Methylthio)ethylmalic acid (R08620, EC 4.2.1.170). Catalysed by 3-isopropylmalate/(R)-2-methylmalate dehydratase large subunit: L085_00610.
2-Oxo-5-methylthiopentanoic acid <=> Homomethionine. 2-Oxo-5-methylthiopentanoic acid + L-Amino acid <=> Homomethionine + 2-Oxo acid (R08622, EC 2.6.1.-). Catalysed by branched-chain amino acid aminotransferase: L085_03730.
L-Homocysteine <=> L-Methionine. 5-Methyltetrahydropteroyltri-L-glutamate + L-Homocysteine <=> Tetrahydropteroyltri-L-glutamate + L-Methionine (R04405, EC 2.1.1.14). Catalysed by 5-methyltetrahydropteroyltriglutamate--homocysteine methyltransferase: L085_05595, L085_08285.
L-Homocysteine <=> L-Methionine. S-Methyl-L-methionine + L-Homocysteine <=> 2 L-Methionine (R11063, EC 2.1.1.10). Catalysed by homocysteine S-methyltransferase: mmuM (L085_10770).
D-Glycerate <=> 2-Phospho-D-glycerate. D-Glycerate + ATP <=> 2-Phospho-D-glycerate + ADP (R08572, EC 2.7.1.165). Catalysed by glycerate 2-kinase: L085_22975, L085_23145.
2-Phospho-D-glycerate <=> Phosphoenolpyruvate. 2-Phospho-D-glycerate <=> Phosphoenolpyruvate + H2O (R00658, EC 4.2.1.11). Catalysed by enolase 1/2/3: eno (L085_00350), L085_16555.
2-Phospho-D-glycerate <=> 3-Phospho-D-glycerate (R01518, EC 5.4.2.11, 5.4.2.12). Catalysed by 2,3-bisphosphoglycerate-dependent phosphoglycerate mutase: L085_22170; 2,3-bisphosphoglycerate-independent phosphoglycerate mutase: L085_04035; 2,3-bisphosphoglycerate-dependent phosphoglycerate mutase: L085_00910.
Ammonia <=> Carbamoyl phosphate. ATP + Ammonia + HCO3- <=> ADP + Carbamoyl phosphate + H2O (R00150, EC 2.7.2.2). Catalysed by carbamate kinase: L085_22935.
Ammonia <=> L-Glutamine. L-Glutamine + H2O <=> L-Glutamate + Ammonia (R00256, EC 3.5.1.2, 6.3.5.5). Catalysed by glutaminase: L085_07800; carbamoyl-phosphate synthase large subunit: carB; carbamoyl-phosphate synthase small subunit: L085_00760.
L-Proline <=> (S)-1-Pyrroline-5-carboxylate. L-Proline + NAD+ <=> (S)-1-Pyrroline-5-carboxylate + NADH + H+ (R01248, EC 1.5.1.2). Catalysed by pyrroline-5-carboxylate reductase: L085_07835.
L-Proline <=> (S)-1-Pyrroline-5-carboxylate. L-Proline + NADP+ <=> (S)-1-Pyrroline-5-carboxylate + NADPH + H+ (R01251, EC 1.5.1.2). Catalysed by pyrroline-5-carboxylate reductase: L085_07835.
L-Proline <=> (S)-1-Pyrroline-5-carboxylate. L-Proline + Quinone <=> (S)-1-Pyrroline-5-carboxylate + Hydroquinone (R01253, EC 1.5.5.2). Catalysed by RHH-type transcriptional regulator, proline utilization regulon repressor / proline dehydrogenase / delta 1-pyrroline-5-carboxylate dehydrogenase: putA (L085_14175).
ATP + Glycerol <=> ADP + sn-Glycerol 3-phosphate (R00847, EC 2.7.1.30). Catalysed by glycerol kinase: L085_03920, L085_16305.
Links Glycerol and Glycerone. Glycerol + NAD+ <=> Glycerone + NADH + H+ (R01034, EC 1.1.1.6). Catalysed by glycerol dehydrogenase: L085_07010.
Phosphatidate <=> CDP-diacylglycerol. CDP-diacylglycerol + H2O <=> CMP + Phosphatidate (R01797, EC 3.6.1.26). Catalysed by CDP-diacylglycerol pyrophosphatase: L085_03670, L085_06400, L085_21690.
CDP-diacylglycerol <=> Phosphatidylserine. CDP-diacylglycerol + L-Serine <=> CMP + Phosphatidylserine (R01800, EC 2.7.8.8). Catalysed by CDP-diacylglycerol---serine O-phosphatidyltransferase: pssA (L085_09335).
Phosphatidylserine <=> Phosphatidylethanolamine. Phosphatidylserine <=> Phosphatidylethanolamine + CO2 (R02055, EC 4.1.1.65). Catalysed by phosphatidylserine decarboxylase: psd (L085_02270).
